Cysteine and methionine metabolism in Sellimonas intestinalis
Subsystem of 1653434.0 (lanl/friendlyNets), a genome-scale metabolic model of Sellimonas intestinalis. It holds 17 reactions and 23 genes.
The model file names no subsystems; reactions are grouped by the subsystem or pathway that their identifiers have in BiGG, VMH, KEGG or MetaCyc, so a group may be only a fragment of its pathway.

reaction | equation | compartment | EC | gene rule | PMID
acetyl-CoA:L-serine O-acetyltransferase | Acetyl-CoA + L-Serine → CoA + O-Acetyl-L-serine | cytosol | 2.3.1.30 | UOX62616.1 | -
O3-acetyl-L-serine:hydrogen-sulfide 2-amino-2-carboxyethyltransferase | H2S + O-Acetyl-L-serine → Acetate + L-Cysteine | cytosol | 2.5.1.47, 2.5.1.65 | UOX63657.1 or UOX63880.1 | -
L-Cysteine:2-oxoglutarate aminotransferase | 2-Oxoglutarate + L-Cysteine ⇌ Mercaptopyruvate + L-Glutamate | cytosol | 2.6.1.1, 2.6.1.3 | UOX62228.1 or UOX62909.1 or UOX61453.1 | -
O-Succinyl-L-homoserine succinate-lyase (adding cysteine) | L-Cysteine + O-Succinyl-L-homoserine ⇌ (2R)-2-azaniumyl-4-{[(2R)-2-azaniumyl-2-carboxylatoethyl]sulfanyl}butanoate + Succinate + H+ | cytosol | 2.5.1.48, 4.2.99.9 | UOX62098.1 or UOX62817.1 or UOX62097.1 or UOX62096.1 or UOX63658.1 or UOX64024.1 or UOX61987.1 | -
L-cystathionine L-homocysteine-lyase (deaminating; pyruvate-forming) | H2O + (2R)-2-azaniumyl-4-{[(2R)-2-azaniumyl-2-carboxylatoethyl]sulfanyl}butanoate → NH3 + Pyruvate + Homocysteine | cytosol | 4.4.1.8 | - | -
D-cysteine sulfide-lyase (deaminating; pyruvate-forming) | D-Cysteine + H2O ⇌ NH3 + Pyruvate + H+ + H2S | cytosol | 4.4.1.15 | UOX62456.1 | -
O4-succinyl-L-homoserine:hydrogen sulfide S-(3-amino-3-carboxypropyl)transferase | O-Succinyl-L-homoserine + H2S → Succinate + Homocysteine | cytosol | 2.5.1.-, 2.5.1.48 | UOX62098.1 or UOX62817.1 or UOX62097.1 or UOX62096.1 or UOX63658.1 or UOX64024.1 or UOX61987.1 | -
5-Methyltetrahydrofolate:L-homocysteine S-methyltransferase | Homocysteine + 5-Methyltetrahydrofolate ⇌ L-Methionine + Tetrahydrofolate | cytosol | 2.1.1.13 | UOX62160.1 or UOX64028.1 | -
ATP:L-methionine S-adenosyltransferase | H2O + ATP + L-Methionine → Phosphate + PPi + S-Adenosyl-L-methionine + H+ | cytosol | 2.5.1.6 | UOX62832.1 or UOX62893.1 | -
L-methionine:oxidized-thioredoxin S-oxidoreductase | H2O + L-Methionine + trdox ⇌ L-Methionine S-oxide + trdrd | cytosol | 1.8.4.13, 1.8.4.14 | UOX64033.1 or UOX63636.1 | -
O-acetyl-L-homoserine acetate-lyase (L-homocysteine forming) | O-Acetyl-L-homoserine + H2S2O3 + trdrd → Acetate + H+ + Sulfite + Homocysteine + trdox | cytosol | - | UOX62098.1 or UOX62817.1 or UOX62097.1 or UOX62096.1 or UOX63658.1 or UOX64024.1 or UOX61987.1 | -
O-acetyl-L-homoserine:hydrogen sulfide S-(3-amino-3-carboxypropyl)transferase | H2S + O-Acetyl-L-homoserine → Acetate + Homocysteine | cytosol | 2.5.1.49, 4.2.99.10 | UOX62098.1 or UOX62817.1 or UOX62097.1 or UOX62096.1 or UOX63658.1 or UOX64024.1 or UOX61987.1 | -
S-Adenosyl-L-homocysteine homocysteinylribohydrolase | H2O + S-Adenosyl-homocysteine ⇌ Adenine + S-Ribosylhomocysteine | cytosol | 3.2.2.9 | UOX63093.1 | -
Methylthioadenosine methylthioribohydrolase | 5-Methylthioadenosine + H2O ⇌ Adenine + 5-Methylthio-D-ribose | cytosol | 3.2.2.16, 3.2.2.9 | UOX63093.1 and UOX63093.1 | -
S-Adenosylmethioninamine:putrescine 3-aminopropyltransferase | S-Adenosylmethioninamine + Putrescine → H+ + 5-Methylthioadenosine + Spermidine | cytosol | 2.5.1.16 | UOX62694.1 | -
Succinyl-CoA:L-homoserine O-succinyltransferase | Succinyl-CoA + L-Homoserine → CoA + O-Succinyl-L-homoserine | cytosol | 2.3.1.46 | UOX61582.1 | -
S-Adenosyl-L-homocysteine hydrolase | H2O + S-Adenosyl-homocysteine → Homocysteine + Adenosine | cytosol | 3.3.1.1 | - | -